pyrimidine deoxyribonucleotides de novo biosynthesis I in an organism or community that the file does not name
Subsystem of SRR22360839_bin.3 (ParkinsonLab/Chicken_microbiome), a genome-scale metabolic model of an organism or community that the file does not name. It holds 15 reactions and 1 gene.

1. NAD+ phosphohydrolase, EC 3.6.1.23, 3.6.1.9, 3.6.1.19
   H2O + NAD → 2 H+ + AMP + Nicotinamide ribonucleotide  (cytosol)
   Genes: k141_14681_1220_474

2. FAD nucleotidohydrolase, EC 3.6.1.23, 3.6.1.9, 3.6.1.19
   H2O + FAD → 2 H+ + AMP + FMN  (cytosol)
   Genes: k141_14681_1220_474

3. UDP-glucose glucophosphohydrolase, EC 3.6.1.23, 3.6.1.9, 3.6.1.19
   H2O + UDP-glucose → 2 H+ + UMP + Glucose-1-phosphate  (cytosol)
   Genes: k141_14681_1220_474

4. GTP diphosphohydrolase (diphosphate-forming), EC 3.6.1.23, 3.6.1.9, 3.6.1.19
   H2O + GTP → PPi + 2 H+ + GMP  (cytosol)
   Genes: k141_14681_1220_474

5. 3'-phosphoadenylyl-sulfate sulfohydrolase, EC 3.6.1.23, 3.6.1.9, 3.6.1.19
   H2O + 3-phosphoadenylylsulfate → 2 H+ + Adenosine 3-5-bisphosphate + Sulfate  (cytosol)
   Genes: k141_14681_1220_474

6. Uridine triphosphate pyrophosphohydrolase, EC 3.6.1.23, 3.6.1.9, 3.6.1.19
   H2O + UTP → PPi + 2 H+ + UMP  (cytosol)
   Genes: k141_14681_1220_474

7. Inosine 5'-triphosphate pyrophosphohydrolase, EC 3.6.1.23, 3.6.1.9, 3.6.1.19
   H2O + ITP → PPi + 2 H+ + IMP  (cytosol)
   Genes: k141_14681_1220_474

8. 2'-Deoxyguanosine 5'-triphosphate diphosphohydrolase, EC 3.6.1.23, 3.6.1.9, 3.6.1.19
   H2O + dGTP → PPi + 2 H+ + dGMP  (cytosol)
   Genes: k141_14681_1220_474

9. dUTP nucleotidohydrolase, EC 3.6.1.23, 3.6.1.9, 3.6.1.19
   H2O + dUTP → PPi + 2 H+ + dUMP  (cytosol)
   Genes: k141_14681_1220_474

10. XTP pyrophosphohydrolase, EC 3.6.1.23, 3.6.1.9, 3.6.1.19
   H2O + XTP → PPi + 2 H+ + XMP  (cytosol)
   Genes: k141_14681_1220_474

11. Deamino-NAD+ nucleotidohydrolase, EC 3.6.1.23, 3.6.1.9, 3.6.1.19
   H2O + Deamido-NAD → 2 H+ + AMP + Nicotinate ribonucleotide  (cytosol)
   Genes: k141_14681_1220_474

12. Dephospho-CoA nucleotidohydrolase, EC 3.6.1.23, 3.6.1.9, 3.6.1.19
   H2O + Dephospho-CoA → 2 H+ + AMP + Phosphopantetheine  (cytosol)
   Genes: k141_14681_1220_474

13. 2'-Deoxyinosine-5'-triphosphate pyrophosphohydrolase, EC 3.6.1.23, 3.6.1.9, 3.6.1.19
   H2O + dITP → PPi + 2 H+ + dIMP  (cytosol)
   Genes: k141_14681_1220_474

14. Dinucleotide nucleotidohydrolase, EC 3.6.1.23, 3.6.1.9, 3.6.1.19
   H2O + Dinucleotide → 2 Mononucleotide  (cytosol)
   Genes: k141_14681_1220_474

15. inosine triphosphate pyrophosphatase, EC 3.6.1.23, 3.6.1.9, 3.6.1.19
   H2O + 6-Thioinosine-5'-triphosphate → PPi + H+ + 6-Thioinosine 5'-monophosphate  (cytosol)
   Genes: k141_14681_1220_474